Shigella_flexneri_2a_str._2457T_SEED_model (yw595/SEED): Pyruvate metabolism II: acetyl-CoA, acetogenesis from pyruvate
Organism: Shigella flexneri 2a str. 2457T
3 reactions and 3 genes.

reaction | equation | compartment | EC | gene rule | PMID
2-(alpha-Hydroxyethyl)thiamine diphosphate:lipoamide | Lipoamide + 2-Hydroxyethyl-ThPP ⇌ TPP + S-Acetyldihydrolipoamide | cytosol | 1.2.4.1 | peg.109 | -
acetyl-CoA:enzyme N6-(dihydrolipoyl)lysine S-acetyltransferase | Acetyl-CoA + Dihydrolipoamide ⇌ CoA + S-Acetyldihydrolipoamide | cytosol | 2.3.1.12 | peg.110 | -
Acetyl phosphate phosphohydrolase | H2O + Acetylphosphate → Phosphate + Acetate + 2 H+ | cytosol | 3.6.1.7 | peg.936 | -